Glycolysis / Gluconeogenesis in an organism or community that the file does not name
Subsystem of iThom (maureencarey/paradigm), a genome-scale metabolic model of an organism or community that the file does not name. It holds 22 reactions and 6 genes.
The model file names no subsystems; reactions are grouped by the subsystem or pathway that their identifiers have in BiGG, VMH, KEGG or MetaCyc, so a group may be only a fragment of its pathway.

1. Glucokinase/hexokinase (glc-A) (GLUKA), EC 2.7.1.1, 2.7.1.2
   Alpha-D-glucose + ATP → ADP + Alpha-D-glucose 6 phosphate + H+  (cytoplasm)

2. Enolase (ENO), EC 4.2.1.11
   D-Glycerate 2-phosphate → H2O + Phosphoenolpyruvate  (cytoplasm)

3. Pyruvate kinase (PYK), EC 2.7.1.40
   ADP + H+ + Phosphoenolpyruvate → ATP + Pyruvate  (cytoplasm)

4. Pyruvate dehydrogenase (PDH), EC 2.3.1.12, 1.8.1.4, 1.2.4.1, 1.2.1.51
   Coenzyme A + Nicotinamide adenine dinucleotide + Pyruvate → Acetyl-CoA + CO2 + Nicotinamide adenine dinucleotide - reduced  (cytoplasm)

5. Phosphoglycerate mutase (PGM), EC 5.4.2.1, 5.4.2.12, 5.4.2.11
   D-Glycerate 2-phosphate → 3-Phospho-D-glycerate  (cytoplasm)

6. Phosphoglycerate kinase (PGK), EC 2.7.2.3
   3-Phospho-D-glycerate + ATP → 3-Phospho-D-glyceroyl phosphate + ADP  (cytoplasm)

7. Diphosphoglyceromutase (DPGM), EC 5.4.2.4
   3-Phospho-D-glyceroyl phosphate → 2 3 Disphospho D glycerate + H+  (cytoplasm)

8. Glyceraldehyde-3-phosphate dehydrogenase (NAD(P)+) (phosphorylating) (GAPDi_nadp), EC 1.2.1.59, 1.2.1.13
   3-Phospho-D-glyceroyl phosphate + H+ + Nicotinamide adenine dinucleotide phosphate - reduced → Glyceraldehyde 3-phosphate + Nicotinamide adenine dinucleotide phosphate + Phosphate  (cytoplasm)
   Genes: THOM_1964

9. Glyceraldehyde-3-phosphate dehydrogenase (GAPD), EC 1.2.1.12, 1.2.1.59
   Glyceraldehyde 3-phosphate + Nicotinamide adenine dinucleotide + Phosphate → 3-Phospho-D-glyceroyl phosphate + H+ + Nicotinamide adenine dinucleotide - reduced  (cytoplasm)

10. Alcohol dehydrogenase (ethanol, NADP) (ALCD2y), EC 1.1.1.184, 1.1.1.1, 1.1.1.2, 1.1.1.21, 1.1.1.71
   Ethanol + Nicotinamide adenine dinucleotide phosphate → Acetaldehyde + H+ + Nicotinamide adenine dinucleotide phosphate - reduced  (cytoplasm)

11. Glucokinase (GLUK_syn)
   ATP + D-Glucose → ADP + Beta D glucose 6 phosphate + H+  (cytoplasm)

12. Glucose 6 phosphate isomerase (G6PI3), EC 5.3.1.9
   Beta D glucose 6 phosphate → D-Fructose 6-phosphate  (cytoplasm)
   Genes: THOM_0290

13. Phosphofructokinase (PFK), EC 2.7.1.11
   ATP + D-Fructose 6-phosphate → ADP + D-Fructose 1,6-bisphosphate + H+  (cytoplasm)

14. Glucose-6-phosphate isomerase (g6p-B) (G6PI2), EC 5.3.1.9
   Beta D glucose 6 phosphate → Beta-D-Fructose 6-phosphate  (cytoplasm)
   Genes: THOM_0290

15. Phosphofructokinase (PFKhc), EC 2.7.1.11
   ATP + Beta-D-Fructose 6-phosphate → ADP + Beta-D-Fructose 1,6-bisphosphate + H+  (cytoplasm)
   Genes: THOM_3303

16. Fructose-bisphosphate aldolase, flagellar (FBAfc), EC 4.1.2.13
   Beta-D-Fructose 1,6-bisphosphate → Dihydroxyacetone phosphate + Glyceraldehyde 3-phosphate  (cytoplasm)

17. Triose-phosphate isomerase (TPI), EC 5.3.1.1
   Dihydroxyacetone phosphate → Glyceraldehyde 3-phosphate  (cytoplasm)

18. Fructose-bisphosphate aldolase (FBAhc), EC 4.1.2.13
   Beta-D-Fructose 1,6-bisphosphate → Dihydroxyacetone phosphate + Glyceraldehyde 3-phosphate  (cytoplasm)

19. Fructose-bisphosphate aldolase, mitochondria (FBAmc), EC 4.1.2.13
   Beta-D-Fructose 1,6-bisphosphate → Dihydroxyacetone phosphate + Glyceraldehyde 3-phosphate  (cytoplasm)

20. Glucose-6-phosphate isomerase (PGI), EC 5.3.1.9
   D-Glucose 6-phosphate → D-Fructose 6-phosphate  (cytoplasm)

21. Glucose-1-phosphate adenylyltransferase (GLGC), EC 2.7.7.27
   ATP + D-Glucose 1-phosphate + H+ → ADPglucose + Diphosphate  (cytoplasm)
   Genes: THOM_1746 or THOM_1945

22. Sn-Glycerol-3-phosphate:NAD+ 2-oxidoreductase Glycerophospholipid metabolism EC:1.1.1.8 (r0202c), EC 1.1.1.94
   Glycerol 3-phosphate + Nicotinamide adenine dinucleotide → Dihydroxyacetone phosphate + H+ + Nicotinamide adenine dinucleotide - reduced  (cytoplasm)
   Genes: THOM_1344

Genes: THOM_0290, THOM_1746, THOM_1945, THOM_1964, THOM_3303, THOM_1344